Generated by homology with MetaCyc database (JunGeng/Microbiota-D3): pyruvate fermentation to ethanol I
Organism: Streptococcus sp. M143
3 reactions and 2 genes.

1. alcohol dehydrogenase;ethanol dehydrogenase;NAD-dependent alcohol dehydrogenase;ethanol:NAD+ oxidoreductase, EC 1.1.1.1
   ethanol + NAD+ <-> acetaldehyde + NADH + H+  (system)
   Genes: WP_000763944.1

2. acetaldehyde dehydrogenase (acylating);acetaldehyde dehydrogenase (acetylating);acylating aldehyde dehydrogenase, EC 1.2.1.10
   acetaldehyde + CoA + NAD+ <-> acetyl-CoA + NADH + H+  (system)
   Genes: WP_000763944.1

3. pyruvate formate-lyase;pyruvate formate lyase, EC 2.3.1.54
   acetyl-CoA + formate <-> CoA + pyruvate  (system)
   Genes: WP_000260613.1

Genes: WP_000763944.1, WP_000260613.1